One subsystem of AGORA2 Clostridium innocuum 2959, a genome-scale metabolic model of Clostridium innocuum 2959, version 2.01: 5 reactions and 14 genes.

1. 3, 4-Dihydroxyphenylethyleneglycol:NAD+ Oxidoreductase, EC 1.1.1.1
   3,4-Dihydroxymandelaldehyde + H+ + NADH <=> 3,4-Dihydroxyphenylethyleneglycol + NAD+  (cytosol)
   Genes: g.32468.CDS.4967 or g.32468.CDS.1060

2. Arogenate dehydrogenase (NAD+), EC 1.3.1.43
   L-Arogenate + NAD+ <=> CO2 + NADH + L-tyrosine  (cytosol)
   Genes: 999413.4.1086_24.peg

3. Tyrosine Transaminase, EC 2.6.1.1, 2.6.1.5, 2.6.1.57, 2.6.1.9
   2-Oxoglutarate + L-tyrosine <=> 3-(4-hydroxyphenyl)pyruvate + L-glutamate  (cytosol)
   Genes: 999413.4.1092_16_21.peg or 999413.4.1092_16_21.peg or 999413.4.1417_21.peg or 999413.4.1517_21.peg or 999413.4.2610_20.peg or 999413.4.2647_21.peg or 999413.4.3341_21.peg or 999413.4.4194_21.peg or 999413.4.4248_21.peg or 999413.4.4349_21.peg or 999413.4.4542_21.peg

4. prephenate dehydrogenase, EC 1.3.1.12
   NAD+ + Prephenate => 3-(4-hydroxyphenyl)pyruvate + CO2 + NADH  (cytosol)
   Genes: 999413.4.1086_24.peg

5. PrephenateNADP+ oxidoreductase(decarboxylating), EC 1.3.1.13
   NADP+ + Prephenate => 3-(4-hydroxyphenyl)pyruvate + CO2 + NADPH  (cytosol)
   Genes: g.32468.CDS.1163

Genes: g.32468.CDS.4967, g.32468.CDS.1060, 999413.4.1086_24.peg, g.32468.CDS.1163, 999413.4.1092_16_21.peg, 999413.4.1417_21.peg, 999413.4.1517_21.peg, 999413.4.2610_20.peg, 999413.4.2647_21.peg, 999413.4.3341_21.peg, 999413.4.4194_21.peg, 999413.4.4248_21.peg, 999413.4.4349_21.peg, 999413.4.4542_21.peg

Subsystem: Tyrosine metabolism